A KEGG organism pathway
Organism: Streptococcus pneumoniae gamPNI0373 (virulent serotype 1) (Prokaryotes > Bacteria > Bacilli > Streptococcus)
Projected from a reference pathway through KEGG orthologs, so not all of it need apply to this organism.

Reaction sequence 1:
1. Chorismate => Anthranilate. Chorismate + Ammonia <=> Anthranilate + Pyruvate + H2O (R00985, EC 4.1.3.27). Catalysed by anthranilate synthase component I: trpE (HMPREF1038_01791); anthranilate synthase component II: trpG (HMPREF1038_01790). Alternatively: Chorismate + L-Glutamine <=> Anthranilate + Pyruvate + L-Glutamate (R00986, EC 4.1.3.27). Catalysed by anthranilate synthase component I: trpE; anthranilate synthase component II: trpG.
2. Anthranilate <=> N-(5-Phospho-D-ribosyl)anthranilate. N-(5-Phospho-D-ribosyl)anthranilate + Diphosphate <=> Anthranilate + 5-Phospho-alpha-D-ribose 1-diphosphate (R01073, EC 2.4.2.18). Catalysed by anthranilate phosphoribosyltransferase: trpD (HMPREF1038_01789).
3. N-(5-Phospho-D-ribosyl)anthranilate <=> 1-(2-Carboxyphenylamino)-1-deoxy-D-ribulose 5-phosphate (R03509, EC 5.3.1.24). Catalysed by phosphoribosylanthranilate isomerase: trpF (HMPREF1038_01787).
4. 1-(2-Carboxyphenylamino)-1-deoxy-D-ribulose 5-phosphate <=> Indoleglycerol phosphate. 1-(2-Carboxyphenylamino)-1-deoxy-D-ribulose 5-phosphate <=> Indoleglycerol phosphate + CO2 + H2O (R03508, EC 4.1.1.48). Catalysed by indole-3-glycerol phosphate synthase: trpC (HMPREF1038_01788).
5. Indoleglycerol phosphate <=> L-Tryptophan. L-Serine + Indoleglycerol phosphate <=> L-Tryptophan + D-Glyceraldehyde 3-phosphate + H2O (R02722, EC 4.2.1.20). Catalysed by tryptophan synthase alpha chain: trpA (HMPREF1038_01785); tryptophan synthase beta chain: trpB (HMPREF1038_01786).

Reaction sequence 2 (genes listed for only part of it):
1. Phosphoenolpyruvate + D-Erythrose 4-phosphate => 2-Dehydro-3-deoxy-D-arabino-heptonate 7-phosphate. Phosphoenolpyruvate + D-Erythrose 4-phosphate + H2O <=> 2-Dehydro-3-deoxy-D-arabino-heptonate 7-phosphate + Orthophosphate (R01826, EC 2.5.1.54). Catalysed by 3-deoxy-7-phosphoheptulonate synthase: HMPREF1038_01680, HMPREF1038_01681.
2. 2-Dehydro-3-deoxy-D-arabino-heptonate 7-phosphate => 3-Dehydroquinate. 2-Dehydro-3-deoxy-D-arabino-heptonate 7-phosphate <=> 3-Dehydroquinate + Orthophosphate (R03083, EC 4.2.3.4). Catalysed by 3-dehydroquinate synthase: aroB (HMPREF1038_01363).
3. 3-Dehydroquinate <=> 3-Dehydroshikimate. 3-Dehydroquinate <=> 3-Dehydroshikimate + H2O (R03084, EC 4.2.1.10). Catalysed by 3-dehydroquinate dehydratase I: aroD (HMPREF1038_01365).
4. 3-Dehydroshikimate <=> Shikimate. Reaction R02413. No gene is listed for this step.
5. Shikimate => Shikimate 3-phosphate. ATP + Shikimate <=> ADP + Shikimate 3-phosphate (R02412, EC 2.7.1.71). Catalysed by shikimate kinase: aroK (HMPREF1038_01358).
6. Shikimate 3-phosphate <=> 5-O-(1-Carboxyvinyl)-3-phosphoshikimate. Phosphoenolpyruvate + Shikimate 3-phosphate <=> Orthophosphate + 5-O-(1-Carboxyvinyl)-3-phosphoshikimate (R03460, EC 2.5.1.19). Catalysed by 3-phosphoshikimate 1-carboxyvinyltransferase: aroA (HMPREF1038_01359).
7. 5-O-(1-Carboxyvinyl)-3-phosphoshikimate => Chorismate. 5-O-(1-Carboxyvinyl)-3-phosphoshikimate <=> Chorismate + Orthophosphate (R01714, EC 4.2.3.5). Catalysed by chorismate synthase: aroC (HMPREF1038_01362).

Reaction sequence 3 (genes listed for only part of it):
1. Chorismate <=> Prephenate (R01715, EC 5.4.99.5). Catalysed by chorismate mutase: aroH (HMPREF1038_01302).
2. Prephenate => Phenylpyruvate. Prephenate <=> Phenylpyruvate + H2O + CO2 (R01373, EC 4.2.1.51). Catalysed by prephenate dehydratase: pheA (HMPREF1038_01357).
3. Phenylpyruvate <=> L-Phenylalanine. Reaction R00694. No gene is listed for this step.

Further reactions:
* Prephenate <=> 3-(4-Hydroxyphenyl)pyruvate. Prephenate + NAD+ <=> 3-(4-Hydroxyphenyl)pyruvate + CO2 + NADH + H+ (R01728, EC 1.3.1.12). Catalysed by prephenate dehydrogenase: tyrA (HMPREF1038_01361).
* L-Arogenate => L-Phenylalanine. L-Arogenate <=> L-Phenylalanine + H2O + CO2 (R00691, EC 4.2.1.51). Catalysed by prephenate dehydratase: pheA.
* Indoleglycerol phosphate <=> Indole. Indoleglycerol phosphate <=> Indole + D-Glyceraldehyde 3-phosphate (R02340, EC 4.2.1.20). Catalysed by tryptophan synthase alpha chain: trpA; tryptophan synthase beta chain: trpB.
* Indole => L-Tryptophan. L-Serine + Indole <=> L-Tryptophan + H2O (R00674, EC 4.2.1.20). Catalysed by tryptophan synthase alpha chain: trpA; tryptophan synthase beta chain: trpB.

Name of this pathway: Phenylalanine, tyrosine and tryptophan biosynthesis - Streptococcus pneumoniae gamPNI0373 (virulent serotype 1)
KEGG pathway spng00400
Class: Metabolism > Amino acid metabolism

Modules complete in this genome:
* Tryptophan biosynthesis, chorismate => tryptophan (M00023)
